Vitamin B6 metabolism - Salmonella enterica subsp. enterica serovar Agona SL483
KEGG pathway sea00750
Organism: Salmonella enterica subsp. enterica serovar Agona SL483 (Prokaryotes > Bacteria > Enterobacteria > Salmonella)
Projected from a reference pathway through KEGG orthologs, so not all of it need apply to this organism.
Class: Metabolism > Metabolism of cofactors and vitamins

Pyridoxal phosphate biosynthesis, erythrose-4P => pyridoxal-P (module M00124, complete in this genome)
1) D-Erythrose 4-phosphate <=> 4-Phospho-D-erythronate. D-Erythrose 4-phosphate + NAD+ + H2O <=> 4-Phospho-D-erythronate + NADH + H+ (R01825, EC 1.2.1.72). Catalysed by D-erythrose 4-phosphate dehydrogenase: epd (SeAg_B3232).
2) 4-Phospho-D-erythronate <=> 2-Oxo-3-hydroxy-4-phosphobutanoate. 4-Phospho-D-erythronate + NAD+ <=> 2-Oxo-3-hydroxy-4-phosphobutanoate + NADH + H+ (R04210, EC 1.1.1.290). Catalysed by erythronate-4-phosphate dehydrogenase: pdxB (SeAg_B2512).
3) 2-Oxo-3-hydroxy-4-phosphobutanoate <=> O-Phospho-4-hydroxy-L-threonine. O-Phospho-4-hydroxy-L-threonine + 2-Oxoglutarate <=> 2-Oxo-3-hydroxy-4-phosphobutanoate + L-Glutamate (R05085, EC 2.6.1.52). Catalysed by phosphoserine aminotransferase: serC (SeAg_B0982).
4) O-Phospho-4-hydroxy-L-threonine => 2-Amino-3-oxo-4-phosphonooxybutyrate. O-Phospho-4-hydroxy-L-threonine + NAD+ <=> 2-Amino-3-oxo-4-phosphonooxybutyrate + NADH + H+ (R05681, EC 1.1.1.262). Catalysed by 4-hydroxythreonine-4-phosphate dehydrogenase: pdxA (SeAg_B0100).
5) 2-Amino-3-oxo-4-phosphonooxybutyrate => 3-Amino-2-oxopropyl phosphate. 2-Amino-3-oxo-4-phosphonooxybutyrate <=> 3-Amino-2-oxopropyl phosphate + CO2 (R07406, EC 1.1.1.262). Catalysed by 4-hydroxythreonine-4-phosphate dehydrogenase: pdxA.
6) 3-Amino-2-oxopropyl phosphate => Pyridoxine phosphate. 3-Amino-2-oxopropyl phosphate + 1-Deoxy-D-xylulose 5-phosphate <=> Pyridoxine phosphate + Orthophosphate + 2 H2O (R05838, EC 2.6.99.2). Catalysed by pyridoxine 5-phosphate synthase: pdxJ (SeAg_B2740).
7) Pyridoxine phosphate => Pyridoxal phosphate. Pyridoxine phosphate + Oxygen <=> Hydrogen peroxide + Pyridoxal phosphate (R00278, EC 1.4.3.5). Catalysed by pyridoxamine 5'-phosphate oxidase: pdxH (SeAg_B1726).

Further reactions
  O-Phospho-4-hydroxy-L-threonine => 4-Hydroxy-L-threonine. O-Phospho-4-hydroxy-L-threonine + H2O <=> 4-Hydroxy-L-threonine + Orthophosphate (R05086, EC 4.2.3.1). Catalysed by threonine synthase: thrC (SeAg_B0004).
  Pyridoxal => Pyridoxal phosphate. ATP + Pyridoxal <=> ADP + Pyridoxal phosphate (R00174, EC 2.7.1.35). Catalysed by pyridoxine kinase: SeAg_B1724, SeAg_B2580.
  Pyridoxal phosphate => Pyridoxal. Pyridoxal phosphate + H2O <=> Pyridoxal + Orthophosphate (R00173, EC 3.1.3.74). Catalysed by pyridoxal phosphatase: SeAg_B0820.
  Pyridoxine <=> Pyridoxal. Pyridoxine + Oxygen <=> Pyridoxal + Hydrogen peroxide (R01711, EC 1.4.3.5). Catalysed by pyridoxamine 5'-phosphate oxidase: pdxH.
  Pyridoxine => Pyridoxine phosphate. ATP + Pyridoxine <=> ADP + Pyridoxine phosphate (R01909, EC 2.7.1.35). Catalysed by pyridoxine kinase: SeAg_B1724, SeAg_B2580.
  Pyridoxamine phosphate => Pyridoxal phosphate. Pyridoxamine phosphate + H2O + Oxygen <=> Pyridoxal phosphate + Ammonia + Hydrogen peroxide (R00277, EC 1.4.3.5). Catalysed by pyridoxamine 5'-phosphate oxidase: pdxH.
  Pyridoxamine <=> Pyridoxal. Pyridoxamine + H2O + Oxygen <=> Pyridoxal + Ammonia + Hydrogen peroxide (R01710, EC 1.4.3.5). Catalysed by pyridoxamine 5'-phosphate oxidase: pdxH.
  Pyridoxamine => Pyridoxamine phosphate. ATP + Pyridoxamine <=> ADP + Pyridoxamine phosphate (R02493, EC 2.7.1.35). Catalysed by pyridoxine kinase: SeAg_B1724, SeAg_B2580.

Modules complete in this genome
  Pyridoxal phosphate biosynthesis, erythrose-4P => pyridoxal-P (M00124)
